One subsystem of Gut microbiome atlas model msp_0732, a genome-scale metabolic model of Clostridiales bacterium CIM:MAG 442 (metagenomic species pangenome msp_0732): 23 reactions.
The model file names no subsystems; reactions are grouped by the subsystem or pathway that their identifiers have in BiGG, VMH, KEGG or MetaCyc, so a group may be only a fragment of its pathway.

1. Succinyl-CoA:glycine C-succinyl-transferase(decarboxylating), EC 2.3.1.29, 2.3.1.37
   CoA + L-2-Amino-acetoacetate -> Acetyl-CoA + Glycine  (cytosol)

2. Glycine:2-oxoglutarate aminotransferase, EC 2.6.1.4
   2-Oxoglutarate + Glycine <-> L-Glutamate + Glyoxalate  (cytosol)

3. 3-Phosphoserine:2-oxoglutarate aminotransferase, EC 2.6.1.52
   2-Oxoglutarate + phosphoserine <-> L-Glutamate + 3-Phosphonooxypyruvate  (cytosol)

4. L-2,4-diaminobutyrate:2-oxoglutarate 4-aminotransferase, EC 2.6.1.76
   L-Glutamate + L-Aspartate4-semialdehyde <-> 2-Oxoglutarate + L-2,4-Diaminobutyrate  (cytosol)

5. L-2,4-diaminobutanoate carboxy-lyase, EC 4.1.1.86
   H+ + L-2,4-Diaminobutyrate -> CO2 + 1,3-Propanediamine  (cytosol)

6. 3-Phospho-D-glycerate:NAD+ 2-oxidoreductase, EC 1.1.1.95
   NADH + H+ + 3-Phosphonooxypyruvate -> NAD + 3-Phosphoglycerate  (cytosol)

7. L-Threonine acetaldehyde-lyase, EC 4.1.2.5
   Glycine + Acetaldehyde -> L-Threonine  (cytosol)

8. L-threonine ammonia-lyase, EC 4.3.1.19
   L-Threonine -> NH3 + 2-Oxobutyrate  (cytosol)

9. L-Cystathionine Lysteine-lyase (deaminating), EC 4.4.1.1
   H2O + Cystathionine <-> NH3 + L-Cysteine + 2-Oxobutyrate  (cytosol)

10. 5,10-Methylenetetrahydrofolate:glycine hydroxymethyltransferase, EC 2.1.2.1
   H2O + Glycine + 5-10-Methylenetetrahydrofolate <-> L-Serine + Tetrahydrofolate  (cytosol)

11. L-serine ammonia-lyase, EC 4.2.1.13, 4.3.1.15, 4.3.1.17, 4.3.1.19
   L-Serine -> NH3 + Pyruvate  (cytosol)

12. L-Serine hydro-lyase (adding indoleglycerol-phosphate), EC 4.2.1.20
   L-Serine + Indoleglycerol phosphate -> H2O + L-Tryptophan + Glyceraldehyde3-phosphate  (cytosol)

13. S-aminomethyldihydrolipoylprotein:(6S)-tetrahydrofolate, EC 2.1.2.10
   Tetrahydrofolate + S-Aminomethyldihydrolipoylprotein <-> NH3 + 5-10-Methylenetetrahydrofolate + Dihydrolipolprotein  (cytosol)

14. dihydrolipoylprotein:NAD+ oxidoreductase, EC 1.8.1.4
   NAD + Dihydrolipolprotein <-> NADH + H+ + Lipoylprotein  (cytosol)

15. glycine:lipoylprotein oxidoreductase (decarboxylating and, EC 1.4.4.2
   Glycine + H+ + Lipoylprotein -> CO2 + S-Aminomethyldihydrolipoylprotein  (cytosol)

16. ATP:L-aspartate 4-phosphotransferase, EC 2.7.2.4
   ATP + L-Aspartate + H+ <-> ADP + 4-Phospho-L-aspartate  (cytosol)

17. L-Aspartate-4-semialdehyde:NADP+ oxidoreductase (phosphorylating), EC 1.2.1.11
   NADP + Phosphate + L-Aspartate4-semialdehyde <-> NADPH + 4-Phospho-L-aspartate  (cytosol)

18. L-Threonine:NAD+ oxidoreductase, EC 1.1.1.103
   NADH + H+ + L-2-Amino-acetoacetate -> NAD + L-Threonine  (cytosol)

19. ATP:L-homoserine O-phosphotransferase, EC 2.7.1.39
   ATP + L-Homoserine -> ADP + O-Phospho-L-homoserine  (cytosol)

20. O-Phospho-L-homoserine phospho-lyase (adding water), EC 4.2.3.1, 4.2.99.2
   H2O + O-Phospho-L-homoserine -> Phosphate + H+ + L-Threonine  (cytosol)

21. p-cumic alcohol:NAD+ oxidoreductase, EC 1.2.1.8
   H2O + NAD + Betaine aldehyde -> NADH + 2 H+ + BET  (cytosol)

22. p-Cumic alcohol:NADP+ oxidoreductase, EC 1.2.1.8
   H2O + NADP + Betaine aldehyde -> NADPH + 2 H+ + BET  (cytosol)

23. L-Allothreonine acetaldehyde-lyase, EC 4.1.2.5
   L-Allothreonine -> Glycine + Acetaldehyde  (cytosol)

Subsystem: Glycine, serine and threonine metabolism